Cholesterol metabolism in Corynebacterium casei UCMA 3821
Subsystem of AGORA2 Corynebacterium casei UCMA 3821, a genome-scale metabolic model of Corynebacterium casei UCMA 3821, version 2.01. It holds 3 reactions and 2 genes.

reaction | equation | compartment | EC | gene rule | PMID
DMATT: Dimethylallyltranstransferase | Dimethylallyl diphosphate + Isopentenyl diphosphate -> Geranyl diphosphate + Diphosphate | cytosol | 2.5.1.1 | unknown genes and CCAS_RS12240 and unknown gene | -
GRTT: Geranyltranstransferase | Geranyl diphosphate + Isopentenyl diphosphate -> Farnesyl diphosphate + Diphosphate | cytosol | 2.5.1.10 | CCAS_RS10590 or unknown genes and CCAS_RS12240 and unknown gene) | -
FRTT: Farnesyltranstransferase | Farnesyl diphosphate + Isopentenyl diphosphate -> 2-trans,6-trans,10-trans-geranylgeranyl diphosphate(3-) + Diphosphate | cytosol | 2.5.1.29 | CCAS_RS10590 or CCAS_RS12240 | -

Genes: CCAS_RS12240, CCAS_RS10590